Reactions with no subsystem in Salmonella paratyphi B (strain ATCC BAA-1250 / SPB7) (part 5 of 6)
Subsystem of Path2Models BMID000000142156, a genome-scale metabolic model of Salmonella paratyphi B (strain ATCC BAA-1250 / SPB7). It holds 889 reactions and 584 genes.

582. 4-(phosphonooxy)threonine:NAD oxidoreductase, EC 1.1.1.262
   NADH(2-) + 3-ammonio-2-oxopropyl phosphate(1-) + CO(2) <=> 4-(phosphonooxy)-L-threonine + NAD(+)  (intracellular)
   Genes: MetaCyc_GH9O_115_MONOMER or MetaCyc_GH9O_201_MONOMER

583. MNXR61444_i, EC 1.1.1.211, 1.1.1.35
   H(+) + NADH(2-) + 3-oxo-fatty acyl-CoA(4-) <=> a (3S)-3-hydroxyacyl-CoA + NAD(+)  (intracellular)
   Genes: MetaCyc_GH9O_4929_MONOMER

584. MNXR20333_i, EC 4.2.1.17, 4.2.1.74
   H2O + a trans-2-enoyl-CoA <=> a (3S)-3-hydroxyacyl-CoA  (intracellular)
   Genes: MetaCyc_GH9O_577_MONOMER

585. MNXR20609_i, EC 5.1.2.3
   a (3R)-3-hydroxyacyl-CoA <=> a (3S)-3-hydroxyacyl-CoA  (intracellular)
   Genes: MetaCyc_GH9O_4929_MONOMER

586. MNXR22918_i, EC 1.8.1.4
   H(+) + NADH(2-) + an [apo BCAA dehydrogenase E2 protein] N6-lipoyl-L-lysine <=> an [apo BCAA dehydrogenase E2 protein] N6-dihydrolipoyl-L-lysine + NAD(+)  (intracellular)
   Genes: MetaCyc_GH9O_191_MONOMER

587. MNXR61473_i, EC 1.8.1.4
   H(+) + NADH(2-) + a [lipoyl-carrier protein] N6-lipoyl-L-lysine <=> a [lipoyl-carrier protein] N6-dihydrolipoyl-L-lysine + NAD(+)  (intracellular)
   Genes: MetaCyc_GH9O_191_MONOMER

588. RXN-13872
   NAD(+) <=> cyclic ADP-ribose: C15H20N5O13P2 + nicotinamide  (intracellular)

589. RXN-13873
   cyclic ADP-ribose: C15H20N5O13P2 + H2O <=> ADP-D-ribose + H(+)  (intracellular)

590. Dihydrolipoamide:NAD+ oxidoreductase, EC 1.8.1.4
   H(+) + NADH(2-) + lipoamide <=> (R)-dihydrolipoamide + NAD(+)  (intracellular)
   Genes: MetaCyc_GH9O_191_MONOMER

591. MNXR22345_i, EC 1.1.1.35
   H(+) + NADH(2-) + 3-[(3aS,4S,5R,7aS)-5-hydroxy-7a-methyl-1-oxo-octahydro-1H-inden-4-yl]-3-oxopropanoyl-CoA <=> NAD(+) + 3-[(3aS,4S,5R,7aS)-5-hydroxy-7a-methyl-1-oxo-octahydro-1H-inden-4-yl]-3-hydroxypropanoyl-CoA  (intracellular)

592. MNXR22344_i, EC 4.2.1.-
   H2O + (2E)-3-[(3aS,4S,5R,7aS)-5-hydroxy-7a-methyl-1-oxo-octahydro-1H-inden-4-yl]prop-2-enoyl-CoA <=> 3-[(3aS,4S,5R,7aS)-5-hydroxy-7a-methyl-1-oxo-octahydro-1H-inden-4-yl]-3-hydroxypropanoyl-CoA  (intracellular)

593. acetyl-CoA:acetoin O-acetyltransferase, EC 2.3.1.190
   H(+) + NADH(2-) + acetyl-CoA(4-) + acetaldehyde <=> CoA + acetoin + NAD(+)  (intracellular)
   Genes: MetaCyc_GH9O_845_MONOMER

594. MNXR24085_i, EC 1.14.13.1
   2 H(+) + NADH(2-) + 5-chlorosalicylate + dioxygen <=> CO(2) + H2O + 4-chlorocatechol + NAD(+)  (intracellular)
   Genes: MetaCyc_GH9O_839_MONOMER

595. MNXR24084_i, EC 1.14.13.1
   2 H(+) + NADH(2-) + 4-chlorosalicylate + dioxygen <=> CO(2) + H2O + 4-chlorocatechol + NAD(+)  (intracellular)
   Genes: MetaCyc_GH9O_839_MONOMER

596. MNXR37884_i, EC 2.3.1.41
   CO(2) + a 3-oxo-myristoyl-[acp] + holo-[acyl-carrier protein] <=> a dodecanoyl-[acp] + a malonyl-[acp]  (intracellular)

597. MNXR37883_i, EC 2.3.1.41
   CO(2) + a 3-oxo-dodecanoyl-[acp] + holo-[acyl-carrier protein] <=> a decanoyl-[acp] + a malonyl-[acp]  (intracellular)

598. MNXR37881_i, EC 2.3.1.41
   CO(2) + a 3-oxo-octanoyl-[acp] + holo-[acyl-carrier protein] <=> a malonyl-[acp] + a hexanoyl-[acp]  (intracellular)

599. MNXR37315_i, EC 2.3.1.41
   a 3-oxo-cis-Δ7-tetradecenoyl-[acp] + CO(2) + holo-[acyl-carrier protein] <=> a cis-Δ5-dodecenoyl-[acp] + a malonyl-[acp]  (intracellular)

600. MNXR24132_i, EC 1.3.1.10
   H(+) + a trans-Δ3-cis-Δ5-dodecenoyl-[acp] + NADPH <=> a cis-Δ5-dodecenoyl-[acp] + NADP(+)  (intracellular)

601. MNXR32099_i, EC 1.3.1.54
   H(+) + NADPH + precorrin-6A <=> NADP(+) + precorrin-6B  (intracellular)
   Genes: MetaCyc_GH9O_1077_MONOMER

602. nitric oxide, NADPH2:oxygen oxidoreductase, EC 1.14.12.17
   H(+) + 2 nitrate + NADP(+) <=> 2 nitric oxide + 2 dioxygen + NADPH  (intracellular)
   Genes: MetaCyc_GH9O_371_MONOMER

603. MNXR22275_i, EC 1.7.9.-
   H2O + 2 an oxidized pseudoazurin + dinitrogen oxide <=> 2 H(+) + a reduced pseudoazurin + 2 nitric oxide  (intracellular)
   Genes: MetaCyc_GH9O_3524_MONOMER

604. MNXR62050_i, EC 1.7.2.5
   H2O + 2 ferricytochrome c + dinitrogen oxide <=> 2 H(+) + 2 a reduced c-type cytochrome + 2 nitric oxide  (intracellular)
   Genes: MetaCyc_GH9O_3523_MONOMER or MetaCyc_GH9O_3524_MONOMER

605. MNXR61999_i, EC 1.1.2.3
   (S)-lactate + 2 ferricytochrome c <=> 2 a reduced c-type cytochrome + pyruvate  (intracellular)
   Genes: MetaCyc_GH9O_4579_MONOMER

606. MNXR63083_i, EC 1.7.2.-
   3 H(+) + a reduced c-type cytochrome + nitric oxide <=> ferricytochrome c + hydroxylamine  (intracellular)

607. MNXR61914_i, EC 1.9.3.1
   2 H2O + 4 ferricytochrome c <=> 4 a reduced c-type cytochrome + dioxygen  (intracellular)

608. MNXR62554_i, EC 1.7.2.4
   H2O + 2 ferricytochrome c + dinitrogen <=> 2 H(+) + 2 a reduced c-type cytochrome + dinitrogen oxide  (intracellular)

609. MNXR61471_i, EC 1.7.2.2
   7 H(+) + nitrite + 6 a reduced c-type cytochrome <=> NH4(+) + 2 H2O + 6 ferricytochrome c  (intracellular)
   Genes: MetaCyc_GH9O_4314_MONOMER

610. MNXR62051_i, EC 1.7.2.1
   H2O + nitric oxide + ferricytochrome c <=> 2 H(+) + nitrite + a reduced c-type cytochrome  (intracellular)
   Genes: MetaCyc_GH9O_4314_MONOMER

611. MNXR62049_i, EC 1.9.6.1
   nitrite + ferricytochrome <=> nitrate + ferrocytochrome  (intracellular)
   Genes: MetaCyc_GH9O_731_MONOMER

612. MNXR24220_i, EC 1.7.2.2
   7 H(+) + nitrite + 6 a reduced cytochrome c552 <=> 6 an oxidized cytochrome c552 + NH4(+) + 2 H2O  (intracellular)
   Genes: MetaCyc_GH9O_4314_MONOMER or MetaCyc_GH9O_5266_MONOMER

613. MNXR24226_i
   H(+) + NH4(+) <=> NH4(+)  (intracellular)

614. MNXR21397_i, EC 6.3.1.-
   H(+) + diphosphate(3-) + N-acetylmuramoyl-L-alanyl-D-isoglutaminyl-N-(β-D-asparaginyl)-L-lysyl-D-alanyl-D-alanine-diphosphoundecaprenyl-N-acetylglucosamine + AMP <=> N-acetylmuramoyl-L-alanyl-D-isoglutaminyl-N-(β-D-asparatyl)-L-lysyl-D-alanyl-D-alanine-diphosphoundecaprenyl-N-acetylglucosamine + NH4(+) + ATP  (intracellular)
   Genes: MetaCyc_GH9O_4811_MONOMER

615. MNXR57681_i, EC 3.5.1.-, 3.5.1.19
   pyrazinecarboxamide + H2O <=> pyrazine-2-carboxylate + NH4(+)  (intracellular)
   Genes: MetaCyc_GH9O_2048_MONOMER

616. MNXR37222_i, EC 2.5.1.61
   4 H(+) + H2O + 4 porphobilinogen(1-) <=> 4 H(+) + 4 NH4(+) + hydroxymethylbilane  (intracellular)
   Genes: MetaCyc_GH9O_4876_MONOMER

617. MNXR32575_i, EC 4.2.1.75
   H2O + uroporphyrinogen III(8-) <=> hydroxymethylbilane  (intracellular)
   Genes: MetaCyc_GH9O_4875_MONOMER

618. MNXR24109_i, EC 3.5.4.-
   H2O + [tRNAArg2]-adenosine34 <=> NH4(+) + [tRNAArg2]-inosine34  (intracellular)
   Genes: MetaCyc_GH9O_356_MONOMER

619. MNXR63351_i
   2 H(+) + H2O + dioxygen + 4-Imidazolone-5-propanoate <=> NH4(+) + formate + 4-oxoglutaramate  (intracellular)

620. MNXR37985_i
   H2O + 4-deoxy-4-formamido-α-L-arabinopyranosyl ditrans,octacis-undecaprenyl phosphate <=> 4-amino-4-deoxy-alpha-L-arabinopyranosyl ditrans,octacis-undecaprenyl phosphate + formate  (intracellular)

621. MNXR63857_i, EC 2.4.2.43
   2 4-amino-4-deoxy-alpha-L-arabinopyranosyl ditrans,octacis-undecaprenyl phosphate + Kdo2-lipid A(6-) <=> (beta-L-Ara4N)2-(KDO)2-lipid A(2-) + 2 ditrans,octacis-undecaprenyl phosphate  (intracellular)
   Genes: MetaCyc_GH9O_678_MONOMER

622. MNXR63867_i, EC 2.7.8.30
   UDP + 4-deoxy-4-formamido-α-L-arabinopyranosyl ditrans,octacis-undecaprenyl phosphate <=> UDP-4-deoxy-4-formamido-beta-L-arabinose + ditrans,octacis-undecaprenyl phosphate  (intracellular)
   Genes: MetaCyc_GH9O_681_MONOMER

623. glycinamide ribonucleotide transformylase, EC 2.1.2.-
   H(+) + N(2)-formyl-N(1)-(5-phospho-D-ribosyl)glycinamide(2-) + ADP + phosphate <=> ATP + formate + N(1)-(5-phospho-D-ribosyl)glycinamide(1-)  (intracellular)
   Genes: MetaCyc_GH9O_442_MONOMER or MetaCyc_GH9O_1284_MONOMER

624. MNXR22864_i
   H2O + formyl-isoglutamine <=> formate + L-isoglutamine  (intracellular)

625. MNXR62898_i, EC 4.1.99.-
   H2O + octadecanal <=> H(+) + heptadecane + formate  (intracellular)

626. Octadecanal alkane-lyase, EC 4.1.99.5
   H2O + heptadecane + formate + 2 NADP(+) <=> H(+) + octadecanal + dioxygen + 2 NADPH  (intracellular)

627. MNXR62451_i, EC 1.2.1.80
   H(+) + NADPH + a stearoyl-[acp] <=> octadecanal + NADP(+) + holo-[acyl-carrier protein]  (intracellular)

628. MNXR62885_i, EC 6.2.1.20
   diphosphate(3-) + AMP + a palmitoyl-[acp] <=> palmitate + ATP + holo-[acyl-carrier protein]  (intracellular)

629. RXN3O-1803
   a palmitoyl-[acp] + a malonyl-[acp] <=> a 3-oxo-stearoyl-[acp] + CO(2) + holo-[acyl-carrier protein]  (intracellular)

630. MNXR62886_i, EC 6.2.1.20
   stearate + ATP + holo-[acyl-carrier protein] <=> diphosphate(3-) + AMP + a stearoyl-[acp]  (intracellular)

631. MNXR24126_i
   diphosphate(3-) + AMP + a tRNA 2-thiouridine34 + a [TusE sulfur carrier protein]-L-cysteine <=> a tRNA uridine34 + a [TusE sulfur carrier protein]-S-sulfanylcysteine + ATP  (intracellular)
   Genes: MetaCyc_GH9O_2277_MONOMER

632. MNXR54932_i, EC 6.2.1.20
   ATP + laurate + holo-[acyl-carrier protein] <=> diphosphate(3-) + AMP + a dodecanoyl-[acp]  (intracellular)
   Genes: MetaCyc_GH9O_3736_MONOMER

633. MNXR63196_i, EC 6.3.4.19
   2 H(+) + diphosphate(3-) + AMP + a [tRNAIle2]-2-lysidine34 <=> a [tRNAIle2]-cytidine34 + ATP + L-lysinium(1+)  (intracellular)
   Genes: MetaCyc_GH9O_300_MONOMER

634. MNXR62640_i, EC 2.5.1.3
   2 H(+) + 2-Methyl-4-amino-5-hydroxymethylpyrimidine diphosphate + 2-(2-carboxy-4-methylthiazol-5-yl)ethyl phosphate <=> diphosphate(3-) + CO(2) + thiamine(1+) monophosphate(2-)  (intracellular)
   Genes: MetaCyc_GH9O_5142_MONOMER

635. MNXR24053_i
   CO(2) + Cl(-) + protoanemonin <=> (2-chloro-5-oxo-2,5-dihydro-2-furyl)acetate  (intracellular)

636. MNXR13050_i
   H2O + (2-chloro-5-oxo-2,5-dihydro-2-furyl)acetate <=> 2 H(+) + Cl(-) + maleylacetate  (intracellular)

637. MNXR61974_i, EC 2.5.1.18
   H(+) + 2,4-dinitrophenyl-S-glutathione + Cl(-) <=> 1-chloro-2,4-dinitrobenzene + glutathione  (intracellular)
   Genes: MetaCyc_GH9O_3912_MONOMER or MetaCyc_GH9O_4566_MONOMER

638. MNXR62674_i, EC 1.8.4.9
   3 H(+) + selenous acid + AMP + glutathione disulfide(2-) <=> 2 H(+) + adenosine 5'-phosphoselenate + 2 glutathione  (intracellular)

639. MNXR23095_i
   glutathione + intracellular S0 <=> S-sulfanylglutathionate(1-)  (intracellular)

640. MNXR37333_i
   2 H(+) + 2 S-sulfanylglutathionate(1-) <=> bisorganyltrisulfane + hydrogen sulfide  (intracellular)

641. MNXR20655_i, EC 1.8.4.-
   2 glutathione + an oxidized glutaredoxin <=> glutathione disulfide(2-) + a reduced glutaredoxin  (intracellular)

642. MNXR24028_i, EC 1.20.4.1
   H2O + arsenite(1-) + an oxidized glutaredoxin <=> a reduced glutaredoxin + arsenate(2-)  (intracellular)
   Genes: MetaCyc_GH9O_5408_MONOMER

643. MNXR37677_i, EC 2.4.2.1
   purine ribonucleoside + arsenate(2-) <=> ribose-1-arsenate + purine nucleobase  (intracellular)
   Genes: MetaCyc_GH9O_532_MONOMER or MetaCyc_GH9O_5740_MONOMER

644. RXN-14029
   a purine 2'-deoxyribonucleoside: + phosphate <=> purine nucleobase + 2-deoxy-alpha-D-ribose 1-phosphate(2-)  (intracellular)
   Genes: MetaCyc_GH9O_532_MONOMER or MetaCyc_GH9O_5740_MONOMER

645. MNXR37237_i, EC 2.4.2.1
   purine ribonucleoside + phosphate <=> alpha-D-ribose 1-phosphate(2-) + purine nucleobase  (intracellular)
   Genes: MetaCyc_GH9O_532_MONOMER or MetaCyc_GH9O_5740_MONOMER

646. R03758, EC 1.1.1.103
   2 H(+) + L-2-amino-3-oxobutanoate <=> ammonioacetone + CO(2)  (intracellular)

647. MNXR24112_i, EC 1.2.4.1
   H(+) + pyruvate + a [pyruvate dehydrogenase E2 protein] N6-lipoyl-L-lysine <=> CO(2) + a [pyruvate dehydrogenase E2 protein] N6-S-acetyldihydrolipoyl-L-lysine  (intracellular)
   Genes: MetaCyc_GH9O_188_MONOMER or MetaCyc_GH9O_2586_MONOMER

648. MNXR62612_i
   Thiamine diphosphate + a [pyruvate dehydrogenase E2 protein] N6-S-acetyldihydrolipoyl-L-lysine <=> a [pyruvate dehydrogenase E2 protein] N6-lipoyl-L-lysine + 2-Hydroxyethyl-ThPP  (intracellular)
   Genes: MetaCyc_GH9O_188_MONOMER or MetaCyc_GH9O_2586_MONOMER

649. 2-Acetolactate pyruvate-lyase (carboxylating), EC 2.2.1.6
   pyruvate + 2-Hydroxyethyl-ThPP <=> H(+) + 2-acetyllactate + Thiamine diphosphate  (intracellular)
   Genes: SPAB_00147 or SPAB_00148 or SPAB_04717 or SPAB_04719 or SPAB_04846 or SPAB_04847

650. MNXR57101_i, EC 2.7.6.2
   H(+) + AMP + Thiamine diphosphate <=> ATP + thiamine(1+)  (intracellular)

651. MNXR5103_i, EC 2.7.1.89
   H(+) + thiamine(1+) monophosphate(2-) + ADP <=> ATP + thiamine(1+)  (intracellular)
   Genes: MetaCyc_GH9O_2311_MONOMER

652. MNXR5047_i, EC 3.1.3.2
   H2O + thiamine(1+) monophosphate(2-) <=> thiamine(1+) + phosphate  (intracellular)
   Genes: MetaCyc_GH9O_5223_MONOMER

653. MNXR9219_i, EC 2.1.1.196
   2 H(+) + S-adenosyl-L-methionine + cobalt-precorrin-7 <=> CO(2) + S-adenosyl-L-homocysteine + cobalt-precorrin-8x  (intracellular)
   Genes: MetaCyc_GH9O_1072_MONOMER

654. MNXR37818_i
   cobalt-precorrin-8x <=> cobyrinate  (intracellular)
   Genes: MetaCyc_GH9O_1070_MONOMER

655. MNXR17541_i, EC 2.1.1.-
   H(+) + S-adenosyl-L-homocysteine + cobalt-precorrin-7 <=> S-adenosyl-L-methionine + cobalt-precorrin-6B  (intracellular)
   Genes: MetaCyc_GH9O_1072_MONOMER

656. MNXR1262_i
   H(+) + cobalt-precorrin-6A + NADPH <=> cobalt-precorrin-6B + NADP(+)  (intracellular)
   Genes: MetaCyc_GH9O_1077_MONOMER

657. 5,6,7,8-tetrahydropteridine:NADP+ oxidoreductase, EC 1.5.1.34
   H(+) + 6,7-dihydropteridine + NADPH <=> 5,6,7,8-tetrahydropteridine + NADP(+)  (intracellular)
   Genes: MetaCyc_GH9O_2979_MONOMER

658. MNXR22677_i
   H(+) + N-acetyl-L-2-aminoadipate 6-phosphate + NADPH <=> N-acetyl-L-2-aminoadipate semialdehyde + NADP(+) + phosphate  (intracellular)
   Genes: MetaCyc_GH9O_5096_MONOMER

659. MNXR37817_i, EC 2.1.1.133
   S-adenosyl-L-homocysteine + cobalt-precorrin-5A <=> S-adenosyl-L-methionine + cobalt-precorrin-4  (intracellular)
   Genes: MetaCyc_GH9O_1074_MONOMER

660. MNXR37816_i, EC 2.1.1.131
   H(+) + S-adenosyl-L-methionine + cobalt-precorrin-3 <=> S-adenosyl-L-homocysteine + cobalt-precorrin-4  (intracellular)
   Genes: MetaCyc_GH9O_1076_MONOMER

661. MNXR37815_i, EC 2.1.1.151
   H(+) + S-adenosyl-L-homocysteine + cobalt-precorrin-3 <=> S-adenosyl-L-methionine + cobalt-precorrin-2  (intracellular)
   Genes: MetaCyc_GH9O_1079_MONOMER

662. MNXR36765_i, EC 2.1.1.131
   2 H(+) + precorrin-4(8-) + S-adenosyl-L-homocysteine <=> S-adenosyl-L-methionine + precorrin-3B  (intracellular)
   Genes: MetaCyc_GH9O_1076_MONOMER

663. MNXR9218_i, EC 2.1.1.195
   2 H(+) + S-adenosyl-L-homocysteine + cobalt-precorrin-6A <=> S-adenosyl-L-methionine + cobalt-precorrin-5B  (intracellular)
   Genes: MetaCyc_GH9O_1071_MONOMER

664. MNXR9226_i, EC 3.7.1.12
   H2O + cobalt-precorrin-5A <=> H(+) + cobalt-precorrin-5B + acetaldehyde  (intracellular)
   Genes: MetaCyc_GH9O_1075_MONOMER

665. fluoroacetaldehyde:L-threonine aldehydetransferase, EC 2.2.1.8
   4-fluoro-L-threonine zwitterion + acetaldehyde <=> L-threonine zwitterion + fluoroacetaldehyde  (intracellular)

666. MNXR63891_i, EC 4.1.2.5
   2-amino-3-hydroxybutanoic acid <=> glycine + acetaldehyde  (intracellular)
   Genes: MetaCyc_GH9O_373_MONOMER

667. MNXR22261_i, EC 1.4.3.19
   H(+) + 2-iminoacetate + hydrogen peroxide <=> glycine + dioxygen  (intracellular)

668. MNXR3652_i, EC 1.5.3.2
   H2O + N(alpha)-methyl-L-tryptophan zwitterion + dioxygen <=> hydrogen peroxide + formaldehyde + L-tryptophan zwitterion  (intracellular)
   Genes: MetaCyc_GH9O_2367_MONOMER

669. methanol:hydrogen-peroxide oxidoreductase, EC 1.11.1.21, 1.11.1.6, 1.11.1.7
   2 H2O + formaldehyde <=> methanol + hydrogen peroxide  (intracellular)
   Genes: SPAB_02022 or SPAB_05088

670. MNXR37225_i, EC 3.1.1.11
   H2O + a pectin <=> methanol + a pectate  (intracellular)
   Genes: MetaCyc_GH9O_2730_MONOMER

671. MNXR22497_i, EC 3.1.1.11
   methanol + a homogalacturonan <=> methylesterified 1,4-α-D-galacturonosyl + H2O  (intracellular)
   Genes: MetaCyc_GH9O_2730_MONOMER

672. R09093
   (6R)-5,10-methylenetetrahydrofolate + H2O <=> formaldehyde + (6S)-5,6,7,8-tetrahydrofolate  (intracellular)

673. L-phenylalanine,tetrahydrobiopterin:oxygen oxidoreductase(4-hydroxylating), EC 1.14.16.1
   5,6,7,8-tetrahydrobiopterin + dioxygen + L-phenylalanine <=> 4a-hydroxytetrahydrobiopterin + L-tyrosine zwitterion  (intracellular)

674. MNXR57578_i, EC 4.1.99.19
   2 H(+) + 2-iminoacetate + 5'-deoxyadenosine + L-methionine zwitterion + 4-methylphenol + an oxidized electron acceptor <=> S-adenosyl-L-methionine + AH2 + L-tyrosine zwitterion  (intracellular)
   Genes: MetaCyc_GH9O_5138_MONOMER

675. MNXR24277_i
   S-adenosyl-L-homocysteine + a methylated ribosomal protein L11 <=> S-adenosyl-L-methionine + a non-methylated ribosomal protein L11  (intracellular)
   Genes: MetaCyc_GH9O_4204_MONOMER

676. MNXR64212_i, EC 2.1.1.35
   H(+) + S-adenosyl-L-homocysteine + a tRNA containing 5-methyluridine54 <=> S-adenosyl-L-methionine + a tRNA uridine54  (intracellular)
   Genes: MetaCyc_GH9O_5104_MONOMER

677. MNXR57399_i, EC 2.1.1.189
   H(+) + 5-methyluracil747 in 23S rRNA + S-adenosyl-L-homocysteine <=> uracil747 in 23S rRNA + S-adenosyl-L-methionine  (intracellular)
   Genes: MetaCyc_GH9O_3669_MONOMER

678. MNXR49698_i, EC 2.1.1.-
   S-adenosyl-L-homocysteine + a methylated methyl acceptor <=> S-adenosyl-L-methionine + a demethylated methyl acceptor  (intracellular)

679. S-Adenosyl-L-methionine:unsaturated-phospholipid methyltransferase (cyclizing), EC 2.1.1.79
   H(+) + S-adenosyl-L-homocysteine + a phospholipid cyclopropane fatty acid <=> a phospholipid olefinic fatty acid + S-adenosyl-L-methionine  (intracellular)
   Genes: MetaCyc_GH9O_1894_MONOMER

680. MNXR19361_i, EC 2.1.1.77
   H(+) + S-adenosyl-L-homocysteine + a protein L-β-isoaspartate α-methyl ester <=> S-adenosyl-L-methionine + a [protein]-L-β-isoaspartate  (intracellular)
   Genes: MetaCyc_GH9O_3631_MONOMER

681. MNXR22215_i
   2 Fe(2+) + 2 dioxygen <=> 2 Fe(3+) + 2 superoxide  (intracellular)

682. MNXR62621_i
   H(+) + Fe(2+) + hydrogen peroxide <=> Fe(3+) + H2O + hydroxyl  (intracellular)

683. MNXR62372_i
   H(+) + 8-oxo-dGTP <=> dGTP(3-) + hydroxyl  (intracellular)

684. MNXR62371_i
   H(+) + 8-oxo-GTP <=> GTP + hydroxyl  (intracellular)

685. superoxide:superoxide oxidoreductase, EC 1.15.1.1
   2 H(+) + 2 superoxide <=> hydrogen peroxide + dioxygen  (intracellular)
   Genes: MetaCyc_GH9O_1878_MONOMER or MetaCyc_GH9O_1888_MONOMER

686. R09996
   dioxygen + dinitrogen <=> 2 nitric oxide  (intracellular)

687. MNXR20832_i, EC 1.14.13.1
   2 H(+) + NADH(2-) + 5-methylsalicylate + dioxygen <=> CO(2) + H2O + NAD(+) + 4-methylcatechol  (intracellular)
   Genes: MetaCyc_GH9O_839_MONOMER

688. MNXR63219_i
   H(+) + a 2(R)-hydroperoxy fatty acid <=> CO(2) + H2O + fatty aldehyde  (intracellular)

689. MNXR62608_i, EC 4.1.1.32
   CO(2) + phosphoenolpyruvate + IDP <=> ITP(3-) + oxaloacetate  (intracellular)
   Genes: MetaCyc_GH9O_4345_MONOMER or MetaCyc_GH9O_5094_MONOMER

690. MNXR20176_i, EC 6.3.4.15
   a biotinylated [BCCP monomer] + diphosphate(3-) + AMP <=> a [biotin-carboxyl-carrier protein monomer] + ATP + biotin  (intracellular)
   Genes: MetaCyc_GH9O_5115_MONOMER

691. MNXR63936_i, EC 1.-.-.-
   thioredoxin + biotinate sulfoxide <=> thioredoxin disulfide + H2O + biotin  (intracellular)
   Genes: MetaCyc_GH9O_4517_MONOMER

692. Biotin:apo-[propionyl-CoA:carbon-dioxide ligase (ADP-forming)], EC 6.3.4.10
   diphosphate(3-) + AMP + [propionyl-CoA:carbon-dioxide ligase (ADP-forming)] <=> apo-[propionyl-CoA:carbon-dioxide ligase (ADP-forming)] + ATP + biotin  (intracellular)
   Genes: MetaCyc_GH9O_5115_MONOMER

693. Biotin:apo[methylmalonyl-CoA:pyruvate carboxyltransferase] ligase (AMP-forming), EC 6.3.4.11, 6.3.4.9
   ATP + biotin + a calmodulin L-lysine <=> diphosphate(3-) + AMP + [3-methylcrotonoyl-CoA:carbon-dioxide ligase(ADP-forming)]  (intracellular)
   Genes: MetaCyc_GH9O_5115_MONOMER

694. MNXR20058_i, EC 6.3.4.9
   diphosphate(3-) + AMP + [methylmalonyl-CoA:pyruvate carboxytransferase] <=> a apo-[methylmalonyl-CoA:pyruvate carboxytransferase] + ATP + biotin  (intracellular)
   Genes: MetaCyc_GH9O_5115_MONOMER

695. Acid:CoA ligase (AMP-forming), EC 6.2.1.2
   diphosphate(3-) + AMP + acyl-CoA <=> CoA + ATP + fatty acid anion  (intracellular)
   Genes: MetaCyc_GH9O_1981_MONOMER

696. Acyl phosphate phosphohydrolase, EC 3.6.1.7
   H(+) + fatty acid anion + phosphate <=> acyl monophosphate + H2O  (intracellular)
   Genes: MetaCyc_GH9O_2470_MONOMER

697. Acyl-CoA hydrolase, EC 3.1.2.18, 3.1.2.19, 3.1.2.20
   H2O + acyl-CoA <=> H(+) + CoA + fatty acid anion  (intracellular)
   Genes: MetaCyc_GH9O_3103_MONOMER

698. MNXR63924_i, EC 2.4.1.-
   2 H(+) + diphosphate(3-) + AMP + glutamyl-queuosine at position 34 of a tRNAAsp <=> ATP + L-glutamate + queuosine at position 34 of a tRNAAsp  (intracellular)
   Genes: MetaCyc_GH9O_235_MONOMER

699. MNXR62071_i, EC 2.7.7.19
   ATP + messenger RNA <=> diphosphate(3-) + messenger RNA  (intracellular)
   Genes: MetaCyc_GH9O_234_MONOMER

700. 2,3-dihydroxybenzoate:L-serine ligase, EC 6.3.2.14
   3 H(+) + 6 diphosphate(3-) + 6 AMP + enterobactin <=> 6 ATP + 3 2,3-dihydroxybenzoate + 3 L-serine  (intracellular)
   Genes: MetaCyc_GH9O_2960_MONOMER or MetaCyc_GH9O_2968_MONOMER

701. MNXR21418_i, EC 2.7.7.80
   a carboxy-adenylated small subunit of molybdopterin synthase + diphosphate(3-) <=> a small subunit of molybdopterin synthase + ATP  (intracellular)

702. MNXR63502_i, EC 2.7.7.75
   H(+) + ATP + molybdopterin(3-) <=> diphosphate(3-) + adenylyl-molybdopterin  (intracellular)
   Genes: MetaCyc_GH9O_8_MONOMER

703. adenylyl-molybdopterin:molybdate molybdate transferase (AMP-forming), EC 2.10.1.1
   H(+) + molybdic acid + adenylyl-molybdopterin <=> 3 H(+) + AMP + H2O + MoO2-molybdopterin cofactor  (intracellular)
   Genes: MetaCyc_GH9O_2648_MONOMER

704. MNXR64146_i, EC 6.2.1.-
   diphosphate(3-) + AMP + a (R)-2-hydroxy straight chain 2,3,4-saturated fatty acyl CoA <=> CoA + ATP + a (R)-2-hydroxy straight chain 2,3,4-saturated fatty acid  (intracellular)

705. MNXR61616_i, EC 2.7.7.61
   2 H(+) + a citrate lyase apo-[acyl-carrier protein] + 2'-(5''-triphosphoribosyl)-3'-dephospho-CoA <=> diphosphate(3-) + a citrate lyase holo-[acyl-carrier protein]  (intracellular)
   Genes: MetaCyc_GH9O_2933_MONOMER

706. MNXR63945_i, EC 3.1.7.2
   H(+) + diphosphate(3-) + GTP <=> H(+) + guanosine 3'-diphosphate 5'-triphosphate + H2O  (intracellular)
   Genes: MetaCyc_GH9O_4632_MONOMER

707. MNXR37323_i, EC 6.2.1.-
   diphosphate(3-) + AMP + OPC8-CoA <=> CoA + ATP + 3-oxo-2-(cis-2'-pentenyl)-cyclopentane-1-octanoate  (intracellular)

708. MNXR61474_i, EC 1.8.4.12
   thioredoxin + a protein-L-methionine-(R)-S-oxide <=> thioredoxin disulfide + H2O + L-methionine zwitterion  (intracellular)
   Genes: MetaCyc_GH9O_2051_MONOMER

709. Formyl-L-methionyl peptide amidohydrolase, EC 3.5.1.88
   H2O + formyl-L-methionyl peptide <=> H(+) + formate + methionyl peptide  (intracellular)
   Genes: MetaCyc_GH9O_4238_MONOMER

710. 2,3-diaminopropanoate ammonia-lyase (adding water; pyruvate-forming), EC 4.3.1.15
   H(+) + 3-amino-L-alanine + H2O <=> 2 NH4(+) + pyruvate  (intracellular)
   Genes: MetaCyc_GH9O_2503_MONOMER

711. MNXR61446_i, EC 1.1.2.5
   2 H(+) + 2 a reduced cytochrome c-553 + pyruvate <=> 2 an oxidized cytochrome c-553 + (R)-lactate  (intracellular)
   Genes: MetaCyc_GH9O_850_MONOMER or MetaCyc_GH9O_1622_MONOMER

712. MNXR61613_i, EC 2.7.3.9
   pyruvate + 3'-phospho-L-histidine <=> a [protein]-L-histidine + phosphoenolpyruvate  (intracellular)
   Genes: MetaCyc_GH9O_520_MONOMER

713. 3-mercaptopyruvate:cyanide sulfurtransferase, EC 2.8.1.2
   H(+) + pyruvate + isothiocyanic acid <=> H(+) + 3-mercaptopyruvate + hydrogen cyanide  (intracellular)
   Genes: MetaCyc_GH9O_403_MONOMER

714. MNXR22557_i
   pyruvate + hydroxylamine <=> H2O + pyruvate oxime  (intracellular)

715. MNXR61854_i, EC 4.1.3.3
   pyruvate + N-acetyl-alpha-D-mannosamine <=> N-acetylneuraminate  (intracellular)
   Genes: MetaCyc_GH9O_4153_MONOMER

716. MNXR63875_i, EC 6.4.1.2
   a biotinylated [BCCP dimer] + malonyl-CoA <=> a carboxylated-biotinylated [BCCP dimer] + acetyl-CoA(4-)  (intracellular)

717. MNXR22346_i, EC 3.1.2.-
   H2O + 3-[(3aS,4S,5R,7aS)-5-hydroxy-7a-methyl-1-oxo-octahydro-1H-inden-4-yl]-3-oxopropanoyl-CoA <=> H(+) + 3-[(3aS,4S,5R,7aS)-5-hydroxy-7a-methyl-1-oxo-octahydro-1H-indene-4-carboxylate + acetyl-CoA(4-)  (intracellular)

718. MNXR20332_i, EC 5.3.3.8
   a cis-3-enoyl-CoA <=> a trans-2-enoyl-CoA  (intracellular)
   Genes: MetaCyc_GH9O_4929_MONOMER

719. MNXR61807_i, EC 3.4.24.-, 3.4.24.55, 3.4.24.76, 3.4.24.77
   H2O + protein polypeptide chain <=> a peptide  (intracellular)
   Genes: MetaCyc_GH9O_568_MONOMER or MetaCyc_GH9O_887_MONOMER or MetaCyc_GH9O_1288_MONOMER or MetaCyc_GH9O_1526_MONOMER or MetaCyc_GH9O_2045_MONOMER or MetaCyc_GH9O_4075_MONOMER or MetaCyc_GH9O_4186_MONOMER

720. ATP:protein phosphotransferase, EC 2.7.1.13, 2.7.11.1, 2.7.11.10, 2.7.11.11, 2.7.11.12, 2.7.11.13, 2.7.11.17, 2.7.11.21, 2.7.11.22, 2.7.11.24, 2.7.11.25, 2.7.11.30, 2.7.11.8, 2.7.11.9, 2.7.12.1, 2.7.12.2
   ATP + protein polypeptide chain <=> a phosphoprotein + ADP  (intracellular)
   Genes: MetaCyc_GH9O_4945_MONOMER

721. Phosphoprotein phosphohydrolase, EC 3.1.3.16
   H2O + a phosphoprotein <=> protein polypeptide chain + phosphate  (intracellular)
   Genes: MetaCyc_GH9O_3607_MONOMER

722. L-Leucyl-tRNA:protein leucyltransferase, EC 2.3.2.6
   Leu-tRNA(Leu) + protein polypeptide chain <=> L-leucyl-protein + polynucleotide  (intracellular)
   Genes: MetaCyc_GH9O_2564_MONOMER

723. MNXR61873_i, EC 3.1.1.29
   H2O + N-substituted aminoacyl-tRNA <=> an N-substituted amino acid + polynucleotide  (intracellular)
   Genes: MetaCyc_GH9O_1441_MONOMER

724. MNXR63853_i
   polynucleotide <=> tRNA containing 5,6-dihydrouridine  (intracellular)
   Genes: MetaCyc_GH9O_840_MONOMER or MetaCyc_GH9O_4208_MONOMER or MetaCyc_GH9O_5215_MONOMER

725. MNXR63856_i
   sn-glycerol 1-phosphate(2-) + a diacylglycerol prolipoprotein <=> a prolipoprotein + sn-glycerol 3-phosphate(2-)  (intracellular)
   Genes: MetaCyc_GH9O_3724_MONOMER

726. MNXR63889_i
   H(+) + ADP + 3-(3-sn-phosphatidyl)-sn-glycerol 1-phosphate <=> ATP + sn-glycerol 3-phosphate(2-)  (intracellular)
   Genes: MetaCyc_GH9O_881_MONOMER

727. UDP-N-acetylmuramoyl-L-alanyl-D-glutamyl-6-carboxy-L-lysyl-D-alanyl-D-alanine carboxypeptidase, EC 3.4.17.8
   D-alanine zwitterion + UDP-N-acetylmuramoyl-L-alanyl-D-glutamyl-meso-2,6-diaminoheptanedioate-D-alanine(4-) <=> UDP-N-acetylmuramoyl-L-alanyl-D-glutamyl-6-carboxy-L-lysyl-D-alanyl-D-alanine + H2O  (intracellular)
   Genes: MetaCyc_GH9O_1039_MONOMER or MetaCyc_GH9O_4106_MONOMER

728. MNXR62278_i, EC 3.4.16.4
   H(+) + a peptidoglycan with D,D cross-link (S. aureus) + 4 D-alanine zwitterion + Undecaprenyl diphosphate <=> 2 a peptidoglycan dimer (S. aureus) + 3 H2O  (intracellular)
   Genes: MetaCyc_GH9O_1039_MONOMER or MetaCyc_GH9O_4106_MONOMER

729. MNXR62348_i, EC 3.4.16.4
   a peptidoglycan dimer (meso-diaminopimelate containing) + 2 H2O <=> a peptidoglycan with D,D cross-links (meso-diaminopimelate containing) + 2 D-alanine zwitterion + Undecaprenyl diphosphate  (intracellular)
   Genes: MetaCyc_GH9O_1039_MONOMER or MetaCyc_GH9O_4106_MONOMER

730. MNXR62358_i, EC 3.4.16.4
   H(+) + a peptidoglycan with D,D cross-link (E. faecium) + 4 D-alanine zwitterion + Undecaprenyl diphosphate <=> 2 a peptidoglycan dimer (E. faeciums) + 3 H2O  (intracellular)
   Genes: MetaCyc_GH9O_1039_MONOMER or MetaCyc_GH9O_4106_MONOMER

731. MNXR19851_i, EC 3.4.16.4
   D-alanine zwitterion + a N-acetylglucosamine--N-acetylmuramyl-(tetrapeptide) pyrophosphoryl-undecaprenol <=> a lipid II + H2O  (intracellular)
   Genes: MetaCyc_GH9O_1039_MONOMER or MetaCyc_GH9O_4106_MONOMER

732. MNXR35070_i, EC 3.4.17.14
   D-alanine zwitterion + UDP-N-acetylmuramoyl-L-alanyl-γ-D-glutamyl-L-lysyl-D-alanine <=> UDP-N-acetylmuramoyl-L-alanyl-gamma-D-glutamyl-L-lysyl-D-alanyl-D-alanine(3-) + H2O  (intracellular)
   Genes: MetaCyc_GH9O_1039_MONOMER or MetaCyc_GH9O_4106_MONOMER